908937.28 (emmamglass/ProbioticsAndWomensHealth): Histidine metabolism
Organism: Prevotella dentalis DSM 3688
10 reactions and 10 genes.
The model file names no subsystems; reactions are grouped by the subsystem or pathway that their identifiers have in BiGG, VMH, KEGG or MetaCyc, so a group may be only a fragment of its pathway.
Gene identifiers with a prefix, such as pdt:Prede_0672, appear to be sequence matches in KEGG and can belong to other species.

- ATP + PRPP → Phosphoribosyl-ATP + PPi + H+ in the cytosol. Phosphoribosyladenosine Triphosphate:Pyrophosphate Phosphoribosyltransferase (EC 2.4.2.17), encoded by pdt:Prede_0672.
- H2O + Phosphoribosyl-ATP → Phosphoribosyl-AMP + PPi + 2 H+ in the cytosol. Phosphoribosyl-Atp Pyrophosphatase (EC 3.6.1.31), encoded by vff:VITFI_CDS0187 or pdt:Prede_0594.
- H2O + Phosphoribosyl-AMP ⇌ phosphoribosylformiminoaicar-phosphate in the cytosol. 1-(5-phospho-D-ribosyl)-AMP 1,6-hydrolase (EC 3.5.4.19), encoded by vff:VITFI_CDS0187 or pdt:Prede_0594.
- phosphoribosylformiminoaicar-phosphate ⇌ phosphoribulosylformimino-AICAR-phosphate in the cytosol. 1-(5-Phosphoribosyl)-5-[(5-Phosphoribosylamino)Methylideneamino]Imidazole-4-Carboxamide Ketol-Isomerase (EC 5.3.1.16), encoded by pdt:Prede_0592.
- L-Glutamine + phosphoribulosylformimino-AICAR-phosphate → L-Glutamate + H+ + D-erythro-imidazol-glycerol-phosphate + AICAR in the cytosol. GLUTAMIDOTRANS-RXN (EC 2.4.2.-, 4.1.3.-, 4.3.2.10), encoded by pdt:Prede_0593 or pdt:Prede_0591.
- L-Glutamate + imidazole acetol-phosphate ⇌ 2-Oxoglutarate + L-histidinol-phosphate in the cytosol. 5-Amino-2-oxopentanoate:2-oxoglutarate aminotransferase (EC 2.6.1.9), encoded by pdt:Prede_0674.
- L-histidinol-phosphate + H2O → L-Histidinol + Phosphate in the cytosol. HISTIDPHOS-RXN (EC 3.1.3.15), encoded by pdt:Prede_1796.
- NAD + L-Histidinol ⇌ NADH + H+ + L-Histidinal in the cytosol. Histidinol dehydrogenase (EC 1.1.1.23), encoded by tpi:TREPR_3204 or pdt:Prede_0673.
- L-Histidinal + H2O + NAD ⇌ L-Histidine + NADH + 2 H+ in the cytosol. Histidinal dehydrogenase (EC 1.1.1.23), encoded by tpi:TREPR_3204 or pdt:Prede_0673.
- D-erythro-imidazol-glycerol-phosphate → imidazole acetol-phosphate + H2O in the cytosol. D-erythro-1-(Imidazol-4-yl)glycerol 3-phosphate hydro-lyase (EC 4.2.1.19), encoded by pdt:Prede_1796.

Genes: pdt:Prede_1796, tpi:TREPR_3204, pdt:Prede_0673, pdt:Prede_0674, pdt:Prede_0672, vff:VITFI_CDS0187, pdt:Prede_0594, pdt:Prede_0592, pdt:Prede_0593, pdt:Prede_0591